blankName (QuantitativeBiology/ai-hackathon-humangem): Vitamin B6 metabolism
Organism: Homo sapiens
11 reactions and 7 genes.

1. pyridoxal-5'-phosphate phosphohydrolase, EC 3.1.3.74
   H2O + pyridoxal-phosphate => Pi + pyridoxal  (cytosol)
   Genes: SH3BP1 or PHOSPHO2 or KLHL23 or PDXP
   Evidence: PMID 1322411, 14522954

2. ATP:pyridoxal 5'-phosphotransferase, EC 2.7.1.35
   ATP + pyridoxal => ADP + H+ + pyridoxal-phosphate  (cytosol)
   Genes: PDXK
   Evidence: PMID 6088736

3. pyridoxine:oxygen oxidoreductase (deaminating), EC 1.1.3.12, 1.4.3.5
   H2O2 + pyridoxal <=> O2 + pyridoxine  (cytosol)
   Genes: PNPO
   Evidence: PMID 6088736, 9601034

4. ATP:pyridoxine 5'-phosphotransferase, EC 2.7.1.35
   ATP + pyridoxine => ADP + H+ + pyridoxine-phosphate  (cytosol)
   Genes: PDXK
   Evidence: PMID 6088736

5. pyridoxine 5'-phosphate:oxygen oxidoreductase, EC 1.4.3.5
   O2 + pyridoxine-phosphate => H2O2 + pyridoxal-phosphate  (cytosol)
   Genes: PNPO
   Evidence: PMID 6088736, 9601034

6. pyridoxine-5'-phosphate phosphohydrolase, EC 3.1.3.74
   H2O + pyridoxine-phosphate => Pi + pyridoxine  (cytosol)
   Genes: PHOSPHO2 or PDXP

7. pyridoxal:oxygen 4-oxidoreductase, EC 1.2.3.1
   H2O + O2 + pyridoxal => 4-pyridoxate + H2O2  (cytosol)
   Genes: AOX1

8. ATP:pyridoxal 5'-phosphotransferase, EC 2.7.1.35
   ATP + pyridoxamine => ADP + H+ + pyridoxamine-phosphate  (cytosol)
   Genes: PDXK
   Evidence: PMID 6088736

9. pyridoxamine-5'-phosphate:oxygen oxidoreductase (deaminating), EC 1.4.3.5
   H2O + O2 + pyridoxamine-phosphate => H+ + H2O2 + NH3 + pyridoxal-phosphate  (cytosol)
   Genes: PNPO
   Evidence: PMID 6088736, 9601034

10. pyridoxamine-5'-phosphate phosphohydrolase, EC 3.1.3.74
   H2O + pyridoxamine-phosphate => Pi + pyridoxamine  (cytosol)
   Genes: PHOSPHO2 or PDXP

11. pyridoxamine:oxygen oxidoreductase (deaminating), EC 1.4.3.5
   H2O + O2 + pyridoxamine => H+ + H2O2 + NH3 + pyridoxal  (cytosol)
   Genes: PNPO
   Evidence: PMID 6088736, 9601034